One subsystem of Path2Models BMID000000142476, a genome-scale metabolic model of Myxococcus stipitatus (strain DSM 14675 / JCM 12634 / Mx s8): 3 reactions and 3 genes.
The model assigns no subsystems; reactions are grouped by the KEGG pathway of their KEGG reaction, so a group may be only a fragment of its pathway. Arrows are two-way because the pipeline did not curate directions.

1. Glutathione: 15-HPETE oxidoreductase, EC 1.11.1.9
   15(S)-HPETE(1-) + 2 glutathione ⇌ glutathione disulfide(2-) + H2O + 15(S)-HETE(1-)  (intracellular)
   Genes: MYSTI_02780 or MYSTI_03989
   KEGG R07035

2. Glutathione: 5-HPETE oxidoreductase, EC 1.11.1.9
   2 glutathione + 5(S)-HPTE ⇌ glutathione disulfide(2-) + H2O + 5-hydroxy-6E,8Z,11Z,14Z-icosatetraenoate  (intracellular)
   Genes: MYSTI_02780 or MYSTI_03989
   KEGG R07034

3. (5-Glutamyl)-peptide:amino-acid 5-glutamyltransferase, EC 2.3.2.2
   H(+) + an L-amino acid + leukotriene C4 ⇌ 5-L-glutamyl amino acid + leukotriene D4  (intracellular)
   Genes: MYSTI_01401
   KEGG R03867

Subsystem: Arachidonic acid metabolism